AGORA2 Aggregatibacter aphrophilus W10433: Purine synthesis
Organism: Aggregatibacter aphrophilus W10433
12 reactions and 11 genes.

reaction | equation | compartment | EC | gene rule | PMID
ADSL1r: adenylsuccinate lyase | N6-(1,2-Dicarboxyethyl)-AMP ⇌ AMP + Fumarate | cytosol | 4.3.2.2 | Aggregatibacter_aphrophilus_W10433__.RAST.CDS.182 | -
ADSL2r: adenylosuccinate lyase | (S)-2-[5-Amino-1-(5-phospho-D-ribosyl)imidazole-4-carboxamido]succinate ⇌ 5-Amino-1-(5-Phospho-D-ribosyl)imidazole-4-carboxamide + Fumarate | cytosol | 4.3.2.2 | Aggregatibacter_aphrophilus_W10433__.RAST.CDS.182 | -
AICART: Phosphoribosylaminoimidazolecarboxamide Formyltransferase | 10-Formyltetrahydrofolate + 5-Amino-1-(5-Phospho-D-ribosyl)imidazole-4-carboxamide ⇌ 5-Formamido-1-(5-phospho-D-ribosyl)imidazole-4-carboxamide + 5,6,7,8-Tetrahydrofolate | cytosol | 2.1.2.3 | Aggregatibacter_aphrophilus_W10433__.RAST.CDS.2143 and Aggregatibacter_aphrophilus_W10433__.RAST.CDS.2143 | -
IMPC: IMP Cyclohydrolase | H2O + IMP ⇌ 5-Formamido-1-(5-phospho-D-ribosyl)imidazole-4-carboxamide | cytosol | 2.1.2.3, 3.5.4.10 | Aggregatibacter_aphrophilus_W10433__.RAST.CDS.2143 and Aggregatibacter_aphrophilus_W10433__.RAST.CDS.2143 | -
GLUPRT: Glutamine Phosphoribosyldiphosphate Amidotransferase | L-glutamine + H2O + 5-Phospho-alpha-D-ribose 1-diphosphate → L-glutamate + Diphosphate + 5-Phospho-beta-D-ribosylamine | cytosol | 2.4.2.14 | Aggregatibacter_aphrophilus_W10433__.RAST.CDS.1782 | -
PRAGS: phosphoribosylglycinamide synthetase | ATP + Glycine + 5-Phospho-beta-D-ribosylamine → ADP + N1-(5-Phospho-D-ribosyl)glycinamide + H+ + phosphate | cytosol | 6.3.4.13 | Aggregatibacter_aphrophilus_W10433__.RAST.CDS.2142 | -
GARFTi: phosphoribosylglycinamide formyltransferase, irreversible | 10-Formyltetrahydrofolate + N1-(5-Phospho-D-ribosyl)glycinamide → N2-Formyl-N1-(5-phospho-D-ribosyl)glycinamide + H+ + 5,6,7,8-Tetrahydrofolate | cytosol | 2.1.2.2 | Aggregatibacter_aphrophilus_W10433__.RAST.CDS.307 | -
PRFGS: Phosphoribosylformylglycinamidine Synthase | ATP + N2-Formyl-N1-(5-phospho-D-ribosyl)glycinamide + L-glutamine + H2O → ADP + 2-(Formamido)-N1-(5-phospho-D-ribosyl)acetamidine + L-glutamate + H+ + phosphate | cytosol | 6.3.5.3 | Aggregatibacter_aphrophilus_W10433__.RAST.CDS.22 and unknown gene and Aggregatibacter_aphrophilus_W10433__.RAST.CDS.22 | -
PRAIS: phosphoribosylaminoimidazole synthase | ATP + 2-(Formamido)-N1-(5-phospho-D-ribosyl)acetamidine → ADP + 5-amino-1-(5-phospho-D-ribosyl)imidazole + 2 H+ + phosphate | cytosol | 6.3.3.1 | Aggregatibacter_aphrophilus_W10433__.RAST.CDS.306 | -
AIRC4: Phosphoribosylaminoimidazole carboxylase | 5-amino-1-(5-phospho-D-ribosyl)imidazole + ATP + Bicarbonate → 5-amino-1-(5-phospho-D-ribosyl)imidazole-4-carboxylate + ADP + H+ + phosphate | cytosol | 4.1.1.21 | Aggregatibacter_aphrophilus_W10433__.RAST.CDS.1638 and Aggregatibacter_aphrophilus_W10433__.RAST.CDS.1637 | -
PRASCSi: phosphoribosylaminoimidazolesuccinocarboxamide synthase | 5-amino-1-(5-phospho-D-ribosyl)imidazole-4-carboxylate + L-aspartate + ATP → (S)-2-[5-Amino-1-(5-phospho-D-ribosyl)imidazole-4-carboxamido]succinate + ADP + H+ + phosphate | cytosol | 6.3.2.6 | Aggregatibacter_aphrophilus_W10433__.RAST.CDS.1352 | -
GART: GAR transformylase-T | ATP + Formate + N1-(5-Phospho-D-ribosyl)glycinamide → ADP + N2-Formyl-N1-(5-phospho-D-ribosyl)glycinamide + H+ + phosphate | cytosol | 2.1.2.- | Aggregatibacter_aphrophilus_W10433__.RAST.CDS.435 | -

Genes: Aggregatibacter_aphrophilus_W10433__.RAST.CDS.182, Aggregatibacter_aphrophilus_W10433__.RAST.CDS.2143, Aggregatibacter_aphrophilus_W10433__.RAST.CDS.1638, Aggregatibacter_aphrophilus_W10433__.RAST.CDS.1637, Aggregatibacter_aphrophilus_W10433__.RAST.CDS.307, Aggregatibacter_aphrophilus_W10433__.RAST.CDS.435, Aggregatibacter_aphrophilus_W10433__.RAST.CDS.1782, Aggregatibacter_aphrophilus_W10433__.RAST.CDS.2142, Aggregatibacter_aphrophilus_W10433__.RAST.CDS.306, Aggregatibacter_aphrophilus_W10433__.RAST.CDS.1352, Aggregatibacter_aphrophilus_W10433__.RAST.CDS.22